Path2Models BMID000000141733: Nicotinate and nicotinamide metabolism
Organism: Chlamydia muridarum (strain MoPn / Nigg)
2 reactions and 1 gene.
The model assigns no subsystems; reactions are grouped by the KEGG pathway of their KEGG reaction, so a group may be only a fragment of its pathway. Arrows are two-way because the pipeline did not curate directions.

- nicotinate beta-D-ribonucleotide + H2O ⇌ beta-D-ribosylnicotinate + phosphate in the intracellular. Nicotinate D-ribonucleotide phosphohydrolase (EC 3.1.3.5), encoded by surE [TC0491].
- H2O + beta-nicotinamide D-ribonucleotide ⇌ beta-nicotinamide D-riboside + phosphate in the intracellular. Nicotinamide ribonucleotide phosphohydrolase (EC 3.1.3.5), encoded by surE [TC0491].